Glycine and Serine Metabolism in an organism or community that the file does not name
Subsystem of B_animalis_subsp_lactis_BI_07 (behzadk/ParaGEM), a genome-scale metabolic model of an organism or community that the file does not name. It holds 6 reactions and 8 genes.
The model file names no subsystems; reactions are grouped by the subsystem or pathway that their identifiers have in BiGG, VMH, KEGG or MetaCyc, so a group may be only a fragment of its pathway.

reaction | equation | compartment | EC | gene rule | PMID
DSERDHr: D-serine dehydrogenase | NADP+ + D-Serine <-> 2-Aminomalonate semialdehyde + H+ + NADPH | cytosol | - | AFJ18354_1 | -
LSERDHr: L-serine dehydrogenase | NADP+ + L-Serine <-> 2-Aminomalonate semialdehyde + H+ + NADPH | cytosol | 1.1.1.276 | AFJ18354_1 | -
PGCD: Phosphoglycerate dehydrogenase | 3-Phospho-D-glycerate + NAD+ -> 3-Phosphohydroxypyruvate + H+ + NADH | cytosol | 1.1.1.95 | AFJ17692_1 or AFJ18519_1 | -
PSERT: Phosphoserine transaminase | 3-Phosphohydroxypyruvate + L-Glutamate -> 2-Oxoglutarate + O-Phospho-L-serine | cytosol | 2.6.1.52 | AFJ17772_1 | -
PSP_L: Phosphoserine phosphatase (L-serine) | H2O + O-Phospho-L-serine -> Phosphate + L-Serine | cytosol | 3.1.3.3 | AFJ17956_1 or AFJ18657_1 | -
SERD_L: L-serine deaminase | L-Serine -> Ammonium + Pyruvate | cytosol | 4.3.1.19 | AFJ18317_1 or AFJ18878_1 | -

Genes: AFJ18354_1, AFJ17692_1, AFJ18519_1, AFJ17772_1, AFJ17956_1, AFJ18657_1, AFJ18317_1, AFJ18878_1